Cholesterol metabolism in Proteus penneri ATCC 35198
Subsystem of AGORA 1.03 Proteus penneri ATCC 35198, a genome-scale metabolic model of Proteus penneri ATCC 35198. It holds 4 reactions and 4 genes.

1. Dimethylallyltranstransferase (DMATT), EC 2.5.1.1
   Dimethylallyl diphosphate + Isopentenyl diphosphate => Geranyl diphosphate + Diphosphate  (cytosol)
   Genes: unknown gene and g.1703.peg.1359 and g.1703.peg.1412 and g.1703.peg.1359

2. Geranyltranstransferase (GRTT), EC 2.5.1.10
   Geranyl diphosphate + Isopentenyl diphosphate => Farnesyl diphosphate + Diphosphate  (cytosol)
   Genes: (g.1703.peg.1359 and g.1703.peg.1412 and g.1703.peg.1359 and unknown gene) or g.1703.peg.1359

3. Farnesyltranstransferase (FRTT), EC 2.5.1.29
   Farnesyl diphosphate + Isopentenyl diphosphate => 2-trans,6-trans,10-trans-geranylgeranyl diphosphate(3-) + Diphosphate  (cytosol)
   Genes: g.1703.peg.1412

4. Farnesyltranstransferase (Trans, Trans, Cis-Geranylgeranyl Diphosphate-Generating) (FT), EC 2.5.1.-
   Farnesyl diphosphate + Isopentenyl diphosphate => Diphosphate + trans,trans,cis-Geranylgeranyl diphosphate  (cytosol)
   Genes: g.1703.peg.2527 or g.1703.peg.2682